One subsystem of 1580.66 (emmamglass/ProbioticsAndWomensHealth), a genome-scale metabolic model of Levilactobacillus brevis: 3 reactions and 5 genes.
The model file names no subsystems; reactions are grouped by the subsystem or pathway that their identifiers have in BiGG, VMH, KEGG or MetaCyc, so a group may be only a fragment of its pathway.
Gene identifiers with a prefix, such as paci:A4V11_06380, appear to be sequence matches in KEGG and can belong to other species.

1. ATP:lipoate adenylyltransferase, EC 2.7.7.63
   (R)-Lipoic acid + ATP → PPi + Lipoyl-AMP  (cytosol)
   Genes: paci:A4V11_06380 or lbr:LVIS_1950 or lbr:LVIS_1647 or lbr:LVIS_0180

2. rxn07585, EC 2.7.7.63
   Lipoyl-AMP + Apoprotein ⇌ Protein N6-(lipoyl)lysine + AMP + 2 H+  (cytosol)
   Genes: paci:A4V11_06380 or lbr:LVIS_1950 or lbr:LVIS_1647 or lbr:LVIS_0180

3. octanoyl-[acp]:protein N6-octanoyltransferase, EC 2.3.1.181
   Apoprotein + Octanoyl-ACP ⇌ Protein N6-(octanoyl)lysine + H+ + ACP  (cytosol)
   Genes: bdo:EL88_08185

Subsystem: Lipoic acid metabolism